A KEGG organism pathway
Organism: Streptococcus suis JS14 (serotype 14) (Prokaryotes > Bacteria > Bacilli > Streptococcus)
Projected from a reference pathway through KEGG orthologs, so not all of it need apply to this organism.

## Reactions
* Acetyl-CoA <=> Acetoacetyl-CoA. 2 Acetyl-CoA <=> CoA + Acetoacetyl-CoA (R00238, EC 2.3.1.9). Catalysed by acetyl-CoA C-acetyltransferase: SSUJS14_1611.
* Acetoacetyl-CoA + Acetyl-CoA => (S)-3-Hydroxy-3-methylglutaryl-CoA. (S)-3-Hydroxy-3-methylglutaryl-CoA + CoA <=> Acetyl-CoA + H2O + Acetoacetyl-CoA (R01978, EC 2.3.3.10). Catalysed by hydroxymethylglutaryl-CoA synthase: SSUJS14_1612.
* Pyruvate => Acetyl-CoA. Acetyl-CoA + Formate <=> CoA + Pyruvate (R00212, EC 2.3.1.54). Catalysed by formate C-acetyltransferase: SSUJS14_0195.
* Pyruvate => (S)-2-Acetolactate. (S)-2-Acetolactate + CO2 <=> 2 Pyruvate (R00226, EC 2.2.1.6). Catalysed by acetolactate synthase I/II/III large subunit: SSUJS14_1845; acetolactate synthase I/III small subunit: ilvH (SSUJS14_1844).
* (S)-2-Acetolactate => (R)-Acetoin. (S)-2-Acetolactate <=> (R)-Acetoin + CO2 (R02948, EC 4.1.1.5). Catalysed by acetolactate decarboxylase: SSUJS14_1462.
* Butanal => Butanoyl-CoA. Butanal + CoA + NAD+ <=> Butanoyl-CoA + NADH + H+ (R01172, EC 1.2.1.10). Catalysed by acetaldehyde dehydrogenase / alcohol dehydrogenase: SSUJS14_0267.

This pathway is Butanoate metabolism - Streptococcus suis JS14 (serotype 14).
KEGG pathway sui00650
Class: Metabolism > Carbohydrate metabolism
